One subsystem of S5_minglc_871_04-11-2021 (andreas-wagner-uzh/community-assembly-2022), a genome-scale metabolic model of an organism or community that the file does not name: 5 reactions.
The model file names no subsystems; reactions are grouped by the subsystem or pathway that their identifiers have in BiGG, VMH, KEGG or MetaCyc, so a group may be only a fragment of its pathway.

- O2 + L-Lysine → H2O + CO2 + 5-Aminopentanamide in the cytosol. L-Lysine:oxygen 2-oxidoreductase (decarboxylating), no gene assigned.
- H2O + 5-Aminopentanamide → NH3 + 5-Aminopentanoate in the cytosol. 5-Aminopentanamide amidohydrolase, no gene assigned.
- H2O + NAD + Allysine → NADH + H+ + L-2-Aminoadipate in the cytosol. L-2-Aminoadipate-6-semialdehyde:NAD+ 6-oxidoreductase, no gene assigned.
- NADH + CO2 + H+ + 5-Acetamidopentanoate ⇌ H2O + NAD + 2-Oxo-6-acetamidocaproate in the cytosol. rxn02893, no gene assigned.
- NAD + btcoa ⇌ NADH + H+ + b2coa in the cytosol. Butanoyl-CoA:(acceptor) 2,3-oxidoreductase, no gene assigned.

Subsystem: Lysine degradation